Purine and Pyrimidine Biosynthesis in an organism or community that the file does not name
Subsystem of iCBI665 (maranasgroup/iCTH669), a genome-scale metabolic model of an organism or community that the file does not name. It holds 18 reactions and 18 genes.
The model file names no subsystems; reactions are grouped by the subsystem or pathway that their identifiers have in BiGG, VMH, KEGG or MetaCyc, so a group may be only a fragment of its pathway.

- ATP + L Glutamine + H2O + UTP → ADP + CTP + L Glutamate + 2 H plus + Phosphate in the cytosol_0. CTP synthase (glutamine) (EC 6.3.4.2), encoded by CLO1313_RS13185_CDS_1 [CLO1313_RS13185].
- H2O + IMP + NAD ⇌ H plus + NADH + XMP in the cytosol_0. IMP dehydrogenase (EC 1.1.1.205), encoded by CLO1313_RS07780_CDS_1 [CLO1313_RS07780].
- SAICAR ⇌ AICAR + Fumarate + H plus in the cytosol_0. Adenylosuccinate lyase (EC 4.3.2.2), encoded by CLO1313_RS07490_CDS_1 [CLO1313_RS07490].
- 10 Formyltetrahydrofolate + AICAR ⇌ FAICAR + Tetrahydrofolate in the cytosol_0. Phosphoribosylaminoimidazolecarboxamide formyltransferase (EC 2.1.2.3), encoded by CLO1313_RS05160_CDS_1 [CLO1313_RS05160].
- H2O + IMP ⇌ FAICAR in the cytosol_0. IMP cyclohydrolase (EC 2.1.2.3, 3.5.4.10), encoded by CLO1313_RS05160_CDS_1 [CLO1313_RS05160].
- Adenylosuccinate ⇌ AMP + Fumarate in the cytosol_0. Adenylsuccinate lyase (EC 4.3.2.2), encoded by CLO1313_RS07490_CDS_1 [CLO1313_RS07490].
- 5 phosphoribosyl 5 carboxyaminoimidazole + H plus → 5 Phosphoribosyl 4 carboxy 5 aminoimidazole in the cytosol_0. Phosphoribosylaminoimidazole carboxylase (mutase rxn) (EC 5.4.99.18), encoded by CLO1313_RS05140_CDS_1 [CLO1313_RS05140].
- 5 Phosphoribosyl 4 carboxy 5 aminoimidazole + L Aspartate + ATP → SAICAR + ADP + H plus + Phosphate in the cytosol_0. Phosphoribosylaminoimidazolesuccinocarboxamide synthase (EC 6.3.2.6), encoded by CLO1313_RS02150_CDS_1 [CLO1313_RS02150] or CLO1313_RS02155_CDS_1 [CLO1313_RS02155].
- H plus + Orotidylic acid → CO2 + UMP in the cytosol_0. Orotidine-5'-phosphate decarboxylase (EC 4.1.1.23), encoded by CLO1313_RS06430_CDS_1 [CLO1313_RS06430].
- H plus + Orotidylic acid + PPi ⇌ Orotate + PRPP in the cytosol_0. Orotate phosphoribosyltransferase (EC 2.4.2.10), encoded by Unknown [U].
- L Glutamine + H2O + PRPP → L Glutamate + H plus + PPi + 5 Phosphoribosylamine in the cytosol_0. Glutamine phosphoribosyldiphosphate amidotransferase (EC 2.4.2.14), encoded by CLO1313_RS05145_CDS_1 [CLO1313_RS05145].
- ATP + NH3 + XMP → AMP + GMP + 3 H plus + PPi in the cytosol_0. GMP synthase (EC 6.3.4.1, 6.3.5.2), encoded by CLO1313_RS09330_CDS_1 [CLO1313_RS09330] or CLO1313_RS10310_CDS_1 [CLO1313_RS10310].
- ATP + L Glutamine + H2O + XMP → AMP + L Glutamate + GMP + 3 H plus + PPi in the cytosol_0. GMP synthase (EC 6.3.5.2), encoded by CLO1313_RS09330_CDS_1 [CLO1313_RS09330] or CLO1313_RS10310_CDS_1 [CLO1313_RS10310].
- L Aspartate + GTP + IMP → Adenylosuccinate + GDP + 2 H plus + Phosphate in the cytosol_0. Adenylosuccinate synthase (EC 6.3.4.4), encoded by CLO1313_RS03290_CDS_1 [CLO1313_RS03290].
- L Aspartate + Carbamoylphosphate → N Carbamoyl L aspartate + H plus + Phosphate in the cytosol_0. Aspartate carbamoyltransferase (EC 2.1.3.2), encoded by CLO1313_RS06420_CDS_1 [CLO1313_RS06420].
- 10 Formyltetrahydrofolate + GAR → N Formyl GAR + H plus + Tetrahydrofolate in the cytosol_0. Phosphoribosylglycinamide formyltransferase (EC 2.1.2.2), encoded by CLO1313_RS05155_CDS_1 [CLO1313_RS05155].
- ATP + N Formyl GAR + L Glutamine + H2O → ADP + 5 Phosphoribosylformylglycinamidine + L Glutamate + H plus + Phosphate in the cytosol_0. Phosphoribosylformylglycinamidine synthase (EC 6.3.5.3), encoded by CLO1313_RS08500_CDS_1 [CLO1313_RS08500].
- ATP + 5 Phosphoribosylformylglycinamidine → ADP + AIR + H plus + Phosphate in the cytosol_0. Phosphoribosylaminoimidazole synthase (EC 6.3.3.1), encoded by CLO1313_RS05150_CDS_1 [CLO1313_RS05150] or CLO1313_RS05855_CDS_1 [CLO1313_RS05855].

Genes: CLO1313_RS13185_CDS_1, CLO1313_RS05145_CDS_1, CLO1313_RS07490_CDS_1, CLO1313_RS05160_CDS_1, CLO1313_RS07780_CDS_1, CLO1313_RS03290_CDS_1, CLO1313_RS09330_CDS_1, CLO1313_RS10310_CDS_1, CLO1313_RS06420_CDS_1, CLO1313_RS05150_CDS_1, CLO1313_RS05855_CDS_1, CLO1313_RS05155_CDS_1, CLO1313_RS08500_CDS_1, CLO1313_RS02150_CDS_1, CLO1313_RS02155_CDS_1, CLO1313_RS05140_CDS_1, CLO1313_RS06430_CDS_1, Unknown